Butanoate metabolism - Corynebacterium urealyticum DSM 7109
KEGG pathway cur00650
Organism: Corynebacterium urealyticum DSM 7109 (Prokaryotes > Bacteria > Actinomycetota > Corynebacterium)
The steps and any description are KEGG's general ones. This genome's genes are matched to them by orthology.
Class: Metabolism > Carbohydrate metabolism

Reactions
- Acetyl-CoA <=> Acetoacetyl-CoA. 2 Acetyl-CoA <=> CoA + Acetoacetyl-CoA (R00238, EC 2.3.1.9). Catalysed by acetyl-CoA C-acetyltransferase: fadA1 (cu0179), fadA2 (cu0535), fadA3 (cu1135).
- Succinate <=> Fumarate. Quinone + Succinate <=> Hydroquinone + Fumarate (R02164, EC 1.3.5.1). Catalysed by succinate dehydrogenase flavoprotein subunit: cu0202; succinate dehydrogenase iron-sulfur subunit: cu0203; succinate dehydrogenase cytochrome b subunit: sdhC (cu0201).
- Pyruvate => (S)-2-Acetolactate. (S)-2-Acetolactate + CO2 <=> 2 Pyruvate (R00226, EC 2.2.1.6). Catalysed by acetolactate synthase I/II/III large subunit: cu0753; acetolactate synthase I/III small subunit: cu0754.
- Crotonoyl-CoA <=> (S)-3-Hydroxybutanoyl-CoA. (S)-3-Hydroxybutanoyl-CoA <=> Crotonoyl-CoA + H2O (R03026, EC 4.2.1.17). Catalysed by enoyl-CoA hydratase: echA3 (cu1591); 3-hydroxyacyl-CoA dehydrogenase / enoyl-CoA hydratase / 3-hydroxybutyryl-CoA epimerase: fadB1 (cu0178).
- (S)-3-Hydroxybutanoyl-CoA <=> Acetoacetyl-CoA. (S)-3-Hydroxybutanoyl-CoA + NAD+ <=> Acetoacetyl-CoA + NADH + H+ (R01975, EC 1.1.1.35). Catalysed by 3-hydroxyacyl-CoA dehydrogenase / enoyl-CoA hydratase / 3-hydroxybutyryl-CoA epimerase: fadB1.
- (S)-3-Hydroxybutanoyl-CoA <=> Acetoacetyl-CoA. (S)-3-Hydroxybutanoyl-CoA + NADP+ <=> Acetoacetyl-CoA + NADPH + H+ (R01976, EC 1.1.1.157). Catalysed by 3-hydroxybutyryl-CoA dehydrogenase: fadB2 (cu1346).
- (S)-3-Hydroxybutanoyl-CoA <=> (R)-3-Hydroxybutanoyl-CoA (R03276, EC 5.1.2.3). Catalysed by 3-hydroxyacyl-CoA dehydrogenase / enoyl-CoA hydratase / 3-hydroxybutyryl-CoA epimerase: fadB1.
- Succinyl-CoA <=> Succinate. Succinyl-CoA + Acetate <=> Acetyl-CoA + Succinate (R10343, EC 2.8.3.18). Catalysed by succinyl-CoA:acetate CoA-transferase: cat1 (cu1605).
